One subsystem of KBase model GCF_000224105.1, a genome-scale metabolic model of Mycoplasma putrefaciens KS1: 3 reactions and 2 genes.
The model file names no subsystems; reactions are grouped by the subsystem or pathway that their identifiers have in BiGG, VMH, KEGG or MetaCyc, so a group may be only a fragment of its pathway.

1. propanoyl-CoA:phosphate propanoyltransferase, EC 2.3.1.-, 2.3.1.222, 2.3.1.8
   Phosphate + Propionyl-CoA ⇌ CoA + Propionyl phosphate  (cytosol)
   Genes: MPUT_RS02730

2. ATP:propanoate phosphotransferase, EC 2.7.2.1, 2.7.2.15
   ATP + Propionate ⇌ ADP + Propionyl phosphate  (cytosol)
   Genes: MPUT_RS02725

3. 1-aminocyclopropane-1-carboxylate aminohydrolase (isomerizing), EC 3.5.99.7, 4.1.99.4-
   NH3 + 2-Oxobutyrate → H2O + 1-Aminocyclopropane-1-carboxylate  (cytosol)

Genes: MPUT_RS02730, MPUT_RS02725

Subsystem: Propanoate metabolism